Methane metabolism in Weeksella virosa
Subsystem of 1014.5 (emmamglass/ProbioticsAndWomensHealth), a genome-scale metabolic model of Weeksella virosa. It holds 9 reactions and 9 genes.
The model file names no subsystems; reactions are grouped by the subsystem or pathway that their identifiers have in BiGG, VMH, KEGG or MetaCyc, so a group may be only a fragment of its pathway.
The model names genes by KEGG entries, such as des:DSOUD_3426. These are probably homologs, not this organism's own genes.

- NADP + Formate -> NADPH + CO2 in the cytosol. Formate dehydrogenase (NADP+) (EC 1.17.1.10, 1.2.1.43), encoded by des:DSOUD_3426.
- Glycerone-phosphate + Glyceraldehyde3-phosphate <-> D-fructose-1,6-bisphosphate in the cytosol. Fructose-Bisphosphate Aldolase, Putative (EC 4.1.2.13), encoded by wvi:Weevi_0668.
- ATP + D-fructose-6-phosphate <-> ADP + H+ + D-fructose-1,6-bisphosphate in the cytosol. Phosphofructokinase (EC 2.7.1.11), encoded by wvi:Weevi_1531.
- H2O + D-fructose-1,6-bisphosphate <-> Phosphate + D-fructose-6-phosphate in the cytosol. Fructose-1,6-Bisphosphatase, Putative / D-Fructose-1,6-Bisphosphate 1-Phosphohydrolase, Putative / Fbpase, Putative (EC 3.1.3.11), encoded by wvi:Weevi_1139.
- H4MPT + L-Serine <-> 5,10-Methylenetetrahydromethanopterin + H2O + Glycine in the cytosol. 5,10-methylenetetrahydromethanopterin:glycine hydroxymethyltransferase (EC 2.1.2.-, 2.1.2.1), encoded by wvi:Weevi_1303.
- CoM-S-S-CoB + Dihydromethanophenazine <-> HTP + Methanophenazine + CoM in the cytosol. Coenzyme B:coenzyme M:methanophenazine oxidoreductase (EC 1.8.98.1), encoded by wvi:Weevi_1441.
- Methanamine + L-Glutamate <-> N-Methyl-L-glutamate + NH3 in the cytosol. Methylamine:L-glutamate N-methyltransferase (EC 2.1.1.21), encoded by mfc:BRM9_1602.
- (CH3)3N + NADH + O2 -> (CH3)3NO + H2O + NAD in the cytosol. N,N,N-Trimethylamine,Nadph:Oxygen Oxidoreductase (N-Oxide-Forming) (EC 1.14.13.148, 1.14.13.8), encoded by wvi:Weevi_1215.
- Coenzyme F420 + ATP + L-Glutamate -> 5-O-({[(2S)-1-{[(1S)-1-carboxylato-4-{[(1S)-1-carboxylato-4-{[(1S)-1,3-dicarboxylatopropyl]amino}-4-oxobutyl]amino}-4-oxobutyl]amino}-1-oxopropan-2-yl]oxy}phosphinato)-1-deoxy-1-(8-hydroxy-2,4-dioxo-2H-pyrimido[4,5-b]quinolin-3-id-10(4H)-yl)-D-ribitol + ADP + Phosphate + H+ in the cytosol. L-glutamate:coenzyme gamma-F420-2 (ADP-forming) (EC 6.3.2.32), encoded by oih:OB2060.